model_updatedBiggDatabase (BioSystemsUM/bit-analysis): genome-scale metabolic model of an organism or community that the file does not name
File model_Sthermophilus_random2_restrictive.xml in the GitHub repository BioSystemsUM/bit-analysis.

The model has 539 reactions, 635 metabolites and 297 genes. Metabolites by compartment: cytosol 591, extracellular space 44.
The model file names no subsystems; reactions are grouped by the subsystem or pathway that their identifiers have in BiGG, VMH, KEGG or MetaCyc, so a group may be only a fragment of its pathway.

Subsystems (reactions, genes):
- Reactions with no subsystem: 505, 250
- Transport: 34, 51